AGORA2 Escherichia coli MS 21 1: Geraniol degradation
Organism: Escherichia coli MS 21 1
4 reactions and 9 genes.

1. geranyl-diphosphate diphosphate-lyase [(3R)-linalool-forming]
   Geranyl diphosphate + H2O ⇌ (3R)-Linalool + Diphosphate  (cytosol)
   Genes: WP_001295939.1 or HMPREF9530_RS13905

2. geranial:NAD+ oxidoreductase
   H2O + NAD+ + trans-Citral ⇌ Geranic acid + 2 H+ + NADH  (cytosol)
   Genes: WP_000799953.1 or HMPREF9530_RS15520 or WP_001289165.1

3. 3-hydroxy-5-methylhex-4-enoyl-CoA:NAD+ oxidoreductase
   3-Hydroxy-5-methylhex-4-enoyl-CoA + NAD+ ⇌ 5-Methyl-3-oxo-4-hexenoyl-CoA + H+ + NADH  (cytosol)
   Genes: HMPREF9530_RS16750 or HMPREF9530_RS04960

4. 3-hydroxy-3-(4-methylpent-3-en-1-yl)glutaryl-CoA acetate-lyase
   3-Hydroxy-3-(4-methylpent-3-en-1-yl)glutaryl-CoA ⇌ 7-Methyl-3-oxo-6-octenoyl-CoA + Acetate  (cytosol)
   Genes: HMPREF9530_RS12020 or WP_000224706.1